paer (cdanielmachado/carveme): Anaplerotic Reactions
Organism: Pseudomonas aeruginosa PAO1
6 reactions and 7 genes.
The model file names no subsystems; reactions are grouped by the subsystem or pathway that their identifiers have in BiGG, VMH, KEGG or MetaCyc, so a group may be only a fragment of its pathway.

- Isocitrate => Glyoxylate + Succinate in the cytosol. Isocitrate lyase (EC 4.1.3.1), encoded by aceA [PA2634].
- Acetyl-CoA + Glyoxylate + H2O => Coenzyme A + H+ + L-Malate in the cytosol. Malate synthase (EC 2.3.3.9), encoded by glcB [PA0482].
- L-Malate + Nicotinamide adenine dinucleotide => CO2 + Nicotinamide adenine dinucleotide - reduced + Pyruvate in the cytosol. Malic enzyme (NAD) (EC 1.1.1.39), encoded by PA3471 or PA5046.
- H2O + Diphosphate => H+ + 2 Phosphate in the cytosol. Inorganic diphosphatase (EC 3.6.1.1), encoded by ppa [PA4031].
- CO2 + H2O + Phosphoenolpyruvate => H+ + Oxaloacetate + Phosphate in the cytosol. Phosphoenolpyruvate carboxylase (EC 4.1.1.31), encoded by ppc [PA3687].
- ATP + Oxaloacetate => ADP + CO2 + Phosphoenolpyruvate in the cytosol. Phosphoenolpyruvate carboxykinase (EC 4.1.1.49), encoded by pckA [PA5192].